UTP and CTP de novo biosynthesis in an organism or community that the file does not name
Subsystem of 2775506928_genes (wtscott31/megasphaera-mjr8396c-gem), a genome-scale metabolic model of an organism or community that the file does not name. It holds 5 reactions and 3 genes.

1. ATP:UMP phosphotransferase (rxn00119_c0), EC 2.7.4.22, 2.7.4.14
   H+ + ATP + UMP <-> ADP + UDP  (cytosol)
   Genes: 2776382369 or 2776383121
   KEGG R00158; MetaNetX MNXR105118

2. ATP:CMP phosphotransferase (rxn00364_c0), EC 2.7.4.22, 2.7.4.14
   H+ + ATP + CMP -> ADP + CDP  (cytosol)
   Genes: 2776382369 or 2776383121
   KEGG R00512; MetaNetX MNXR97047

3. UTP:ammonia ligase(ADP-forming) (rxn00410_c0), EC 6.3.4.2
   NH3 + ATP + UTP -> Phosphate + 2 H+ + ADP + CTP  (cytosol)
   Genes: 2776381538
   KEGG R00571; MetaNetX MNXR96944

4. UTP:L-glutamine amido-ligase (ADP-forming) (rxn00412_c0), EC 6.3.4.2
   H2O + ATP + L-Glutamine + UTP -> Phosphate + 2 H+ + ADP + L-Glutamate + CTP  (cytosol)
   Genes: 2776381538
   KEGG R00573; MetaNetX MNXR96945

5. ATP:dCMP phosphotransferase (rxn01219_c0), EC 2.7.4.22, 2.7.4.14
   H+ + ATP + dCMP <-> ADP + dCDP  (cytosol)
   Genes: 2776382369 or 2776383121
   KEGG R01665; MetaNetX MNXR97053

Genes: 2776382369, 2776383121, 2776381538